Pathway: Nucleotide metabolism - Avibacterium volantium
KEGG pathway avt01232
Organism: Avibacterium volantium (Prokaryotes > Bacteria > other Gammaproteobacteria > Avibacterium)
Genes are placed on KEGG's reference pathway by orthology. The organism may not use every step.
Class: Pathway map

[Deoxyribonucleotide biosynthesis, ADP/GDP/CDP/UDP => dATP/dGTP/dCTP/dUTP (module M00053, complete in this genome)]
1. ADP => dADP. dADP + Thioredoxin disulfide + H2O <=> Thioredoxin + ADP (R02017, EC 1.17.4.1). Catalysed by ribonucleoside-diphosphate reductase alpha chain: nrdA (NCTC3438_01324); ribonucleoside-diphosphate reductase beta chain: nrdB (NCTC3438_01293).
2. dADP <=> dATP. ATP + dADP <=> ADP + dATP (R01137, EC 2.7.4.6). Catalysed by nucleoside-diphosphate kinase: ndk (NCTC3438_01999).
3. New starting compound: GDP => dGDP. dGDP + Thioredoxin disulfide + H2O <=> GDP + Thioredoxin (R02019, EC 1.17.4.1). Catalysed by ribonucleoside-diphosphate reductase alpha chain: nrdA; ribonucleoside-diphosphate reductase beta chain: nrdB.
4. dGDP <=> dGTP. ATP + dGDP <=> ADP + dGTP (R01857, EC 2.7.4.6). Catalysed by nucleoside-diphosphate kinase: ndk.
5. New starting compound: CDP => dCDP. dCDP + Thioredoxin disulfide + H2O <=> Thioredoxin + CDP (R02024, EC 1.17.4.1). Catalysed by ribonucleoside-diphosphate reductase alpha chain: nrdA; ribonucleoside-diphosphate reductase beta chain: nrdB.
6. dCDP <=> dCTP. ATP + dCDP <=> ADP + dCTP (R02326, EC 2.7.4.6). Catalysed by nucleoside-diphosphate kinase: ndk.
7. New starting compound: UDP <=> dUDP. dUDP + Thioredoxin disulfide + H2O <=> Thioredoxin + UDP (R02018, EC 1.17.4.1). Catalysed by ribonucleoside-diphosphate reductase alpha chain: nrdA; ribonucleoside-diphosphate reductase beta chain: nrdB.
8. dUDP <=> dUTP. ATP + dUDP <=> ADP + dUTP (R02331, EC 2.7.4.6). Catalysed by nucleoside-diphosphate kinase: ndk.

[Pyrimidine deoxyribonucleotide biosynthesis, UDP => dTTP (module M00938, complete in this genome)]
1. UDP <=> dUDP. Reaction R02018 (nrdA, nrdB), as in step 7 of module M00053.
2. dUDP <=> dUTP. Reaction R02331 (ndk), as in step 8 of module M00053.
3. dUTP => dUMP. dUTP + H2O <=> dUMP + Diphosphate (R02100, EC 3.6.1.23). Catalysed by dUTP diphosphatase: dut (NCTC3438_00720).
4. dUMP => dTMP. dUMP + 5,10-Methylenetetrahydrofolate <=> Dihydrofolate + dTMP (R02101, EC 2.1.1.45). Catalysed by thymidylate synthase: thyA (NCTC3438_00958).
5. dTMP => dTDP. ATP + dTMP <=> ADP + dTDP (R02094, EC 2.7.4.9). Catalysed by dTMP kinase: tmk (NCTC3438_00586).
6. dTDP <=> dTTP. ATP + dTDP <=> ADP + dTTP (R02093, EC 2.7.4.6). Catalysed by nucleoside-diphosphate kinase: ndk.

[Guanine ribonucleotide biosynthesis, IMP => GDP,GTP (module M00050, complete in this genome)]
1. IMP => Xanthosine 5'-phosphate. IMP + NAD+ + H2O <=> Xanthosine 5'-phosphate + NADH + H+ (R01130, EC 1.1.1.205). Catalysed by IMP dehydrogenase: guaB (NCTC3438_01164).
2. Xanthosine 5'-phosphate => GMP. ATP + Xanthosine 5'-phosphate + Ammonia <=> AMP + Diphosphate + GMP (R01230, EC 6.3.5.2). Catalysed by GMP synthase (glutamine-hydrolysing): guaA (NCTC3438_01166). Alternatively: ATP + Xanthosine 5'-phosphate + L-Glutamine + H2O <=> AMP + Diphosphate + GMP + L-Glutamate (R01231, EC 6.3.5.2). Catalysed by GMP synthase (glutamine-hydrolysing): guaA.
3. GMP <=> GDP. ATP + GMP <=> ADP + GDP (R00332, EC 2.7.4.8). Catalysed by guanylate kinase: gmk (NCTC3438_02049).
4. GDP <=> GTP. ATP + GDP <=> ADP + GTP (R00330, EC 2.7.4.6). Catalysed by nucleoside-diphosphate kinase: ndk.

[Pyrimidine ribonucleotide biosynthesis, UMP => UDP/UTP,CDP/CTP (module M00052, complete in this genome)]
1. UMP <=> UDP. ATP + UMP <=> ADP + UDP (R00158, EC 2.7.4.22). Catalysed by uridylate kinase: pyrH (NCTC3438_00879).
2. UDP <=> UTP. ATP + UDP <=> ADP + UTP (R00156, EC 2.7.4.6). Catalysed by nucleoside-diphosphate kinase: ndk.
3. UTP => CTP. ATP + UTP + Ammonia <=> ADP + Orthophosphate + CTP (R00571, EC 6.3.4.2). Catalysed by CTP synthase: pyrG (NCTC3438_00597). Alternatively: ATP + UTP + L-Glutamine + H2O <=> ADP + Orthophosphate + CTP + L-Glutamate (R00573, EC 6.3.4.2). Catalysed by CTP synthase: pyrG.
4. CTP <=> CDP. ATP + CDP <=> ADP + CTP (R00570, EC 2.7.4.6). Catalysed by nucleoside-diphosphate kinase: ndk.

[Adenine ribonucleotide biosynthesis, IMP => ADP,ATP (module M00049, complete in this genome)]
1. IMP => N6-(1,2-Dicarboxyethyl)-AMP. GTP + IMP + L-Aspartate <=> GDP + Orthophosphate + N6-(1,2-Dicarboxyethyl)-AMP (R01135, EC 6.3.4.4). Catalysed by adenylosuccinate synthase: purA (NCTC3438_01891).
2. N6-(1,2-Dicarboxyethyl)-AMP => AMP. N6-(1,2-Dicarboxyethyl)-AMP <=> Fumarate + AMP (R01083, EC 4.3.2.2). Catalysed by adenylosuccinate lyase: purB (NCTC3438_00284).
3. AMP <=> ADP. ATP + AMP <=> 2 ADP (R00127, EC 2.7.4.3). Catalysed by adenylate kinase: adk (NCTC3438_00998).
4. ADP <=> ATP. ATP + NDP <=> ADP + Nucleoside triphosphate (R00331, EC 2.7.4.6). Catalysed by nucleoside-diphosphate kinase: ndk.

[Adenine ribonucleotide degradation, AMP => Urate (module M00958, partly present)]
1. AMP => IMP. Reaction R00181. No gene is listed for this step.
2. IMP => Inosine. IMP + H2O <=> Inosine + Orthophosphate (R01126, EC 3.1.3.5). Catalysed by 5'/3'-nucleotidase: surE (NCTC3438_00698); 5'-nucleotidase / UDP-sugar diphosphatase: ushA (NCTC3438_01862).
3. From the substrate of step 1: AMP => Adenosine. AMP + H2O <=> Adenosine + Orthophosphate (R00183, EC 3.1.3.5). Catalysed by 5'/3'-nucleotidase: surE; 5'-nucleotidase / UDP-sugar diphosphatase: ushA.
4. Adenosine => Inosine. Adenosine + H2O <=> Inosine + Ammonia (R01560, EC 3.5.4.4). Catalysed by purine-nucleoside/S-methyl-5'-thioadenosine phosphorylase / adenosine deaminase: yfiH (NCTC3438_00204).
5. Inosine <=> Hypoxanthine. Inosine + Orthophosphate <=> Hypoxanthine + alpha-D-Ribose 1-phosphate (R01863, EC 2.4.2.1). Catalysed by purine-nucleoside phosphorylase: deoD (NCTC3438_00030); purine-nucleoside/S-methyl-5'-thioadenosine phosphorylase / adenosine deaminase: yfiH.
6. Hypoxanthine => Xanthine. Reaction R01768 or R01769. No gene is listed for this step.
7. Xanthine => Urate. Reaction R02103 or R02107. No gene is listed for this step.

[Guanine ribonucleotide degradation, GMP => Urate (module M00959, partly present)]
1. GMP => Guanosine. GMP + H2O <=> Guanosine + Orthophosphate (R01227, EC 3.1.3.5). Catalysed by 5'/3'-nucleotidase: surE; 5'-nucleotidase / UDP-sugar diphosphatase: ushA.
2. Guanosine <=> Guanine. Guanosine + Orthophosphate <=> Guanine + alpha-D-Ribose 1-phosphate (R02147, EC 2.4.2.1). Catalysed by purine-nucleoside phosphorylase: deoD; purine-nucleoside/S-methyl-5'-thioadenosine phosphorylase / adenosine deaminase: yfiH.
3. Guanine => Xanthine. Reaction R01676. No gene is listed for this step.
4. Xanthine => Urate. Reaction R02103 or R02107. No gene is listed for this step.

[Further reactions]
- AMP => Adenine. AMP + H2O <=> Adenine + D-Ribose 5-phosphate (R00182, EC 3.2.2.4). Catalysed by pyrimidine/purine-5'-nucleotide nucleosidase: ygdH (NCTC3438_01430).
- Adenine <=> AMP. AMP + Diphosphate <=> Adenine + 5-Phospho-alpha-D-ribose 1-diphosphate (R00190, EC 2.4.2.7). Catalysed by adenine phosphoribosyltransferase: apt (NCTC3438_01133).
- Hypoxanthine => IMP. IMP + Diphosphate <=> Hypoxanthine + 5-Phospho-alpha-D-ribose 1-diphosphate (R01132, EC 2.4.2.8). Catalysed by hypoxanthine phosphoribosyltransferase: hpt (NCTC3438_02093).
- dGTP => Deoxyguanosine. dGTP + H2O <=> Deoxyguanosine + Triphosphate (R01856, EC 3.1.5.1). Catalysed by dGTPase: dgt (NCTC3438_01393).
- dGMP => Deoxyguanosine. dGMP + H2O <=> Deoxyguanosine + Orthophosphate (R01968, EC 3.1.3.5, 3.1.3.89). Catalysed by 5'/3'-nucleotidase: surE; 5'-deoxynucleotidase: yfbR (NCTC3438_01704); 5'-nucleotidase / UDP-sugar diphosphatase: ushA.
- Deoxyguanosine <=> Guanine. Deoxyguanosine + Orthophosphate <=> Guanine + 2-Deoxy-D-ribose 1-phosphate (R01969, EC 2.4.2.1). Catalysed by purine-nucleoside phosphorylase: deoD.
- Guanine => GMP. GMP + Diphosphate <=> Guanine + 5-Phospho-alpha-D-ribose 1-diphosphate (R01229, EC 2.4.2.22, 2.4.2.8). Catalysed by hypoxanthine phosphoribosyltransferase: hpt; xanthine phosphoribosyltransferase: gpt (NCTC3438_00350).
- dGMP <=> dGDP. ATP + dGMP <=> ADP + dGDP (R02090, EC 2.7.4.8). Catalysed by guanylate kinase: gmk.
- CMP => Cytosine. CMP + H2O <=> Cytosine + D-Ribose 5-phosphate (R00510, EC 3.2.2.10). Catalysed by pyrimidine/purine-5'-nucleotide nucleosidase: ygdH.
- Uracil => UMP. UMP + Diphosphate <=> Uracil + 5-Phospho-alpha-D-ribose 1-diphosphate (R00966, EC 2.4.2.9). Catalysed by uracil phosphoribosyltransferase: upp (NCTC3438_00670); pyrimidine operon attenuation protein / uracil phosphoribosyltransferase: pyrR (NCTC3438_01969).
- UMP => Uridine. UMP + H2O <=> Uridine + Orthophosphate (R00963, EC 3.1.3.5). Catalysed by 5'/3'-nucleotidase: surE; 5'-nucleotidase / UDP-sugar diphosphatase: ushA.
- Uridine => UMP. ATP + Uridine <=> ADP + UMP (R00964, EC 2.7.1.48). Catalysed by uridine kinase: udk (NCTC3438_02027).
- UMP => Uracil. UMP + H2O <=> Uracil + D-Ribose 5-phosphate (R12955, EC 3.2.2.10). Catalysed by pyrimidine/purine-5'-nucleotide nucleosidase: ygdH.
- Uridine => UMP. GTP + Uridine <=> GDP + UMP (R00968, EC 2.7.1.48). Catalysed by uridine kinase: udk.
- Uridine <=> Uracil. Uridine + Orthophosphate <=> Uracil + alpha-D-Ribose 1-phosphate (R01876, EC 2.4.2.3). Catalysed by uridine phosphorylase: udp (NCTC3438_00233).
- CMP => Cytidine. CMP + H2O <=> Cytidine + Orthophosphate (R00511, EC 3.1.3.5). Catalysed by 5'/3'-nucleotidase: surE; 5'-nucleotidase / UDP-sugar diphosphatase: ushA.
- Cytidine => CMP. ATP + Cytidine <=> ADP + CMP (R00513, EC 2.7.1.48). Catalysed by uridine kinase: udk.
- CMP <=> CDP. ATP + CMP <=> ADP + CDP (R00512, EC 2.7.4.25). Catalysed by CMP/dCMP kinase: cmk (NCTC3438_01104).
- Cytidine => CMP. GTP + Cytidine <=> GDP + CMP (R00517, EC 2.7.1.48). Catalysed by uridine kinase: udk.
- Cytidine => Uridine. Cytidine + H2O <=> Uridine + Ammonia (R01878, EC 3.5.4.5). Catalysed by cytidine deaminase: cdd (NCTC3438_01408).
- dUMP => dUDP. ATP + dUMP <=> ADP + dUDP (R02098, EC 2.7.4.9). Catalysed by dTMP kinase: tmk.
- dUMP => Deoxyuridine. dUMP + H2O <=> Deoxyuridine + Orthophosphate (R02102, EC 3.1.3.5, 3.1.3.89). Catalysed by 5'/3'-nucleotidase: surE; 5'-deoxynucleotidase: yfbR; 5'-nucleotidase / UDP-sugar diphosphatase: ushA.
- Deoxyuridine => dUMP. ATP + Deoxyuridine <=> ADP + dUMP (R02099, EC 2.7.1.21). Catalysed by thymidine kinase: tdk (NCTC3438_00215).
- dCMP => Deoxycytidine. dCMP + H2O <=> Deoxycytidine + Orthophosphate (R01664, EC 3.1.3.5, 3.1.3.89). Catalysed by 5'/3'-nucleotidase: surE; 5'-deoxynucleotidase: yfbR; 5'-nucleotidase / UDP-sugar diphosphatase: ushA.
- dCMP <=> dCDP. ATP + dCMP <=> ADP + dCDP (R01665, EC 2.7.4.25). Catalysed by CMP/dCMP kinase: cmk.
- Deoxycytidine => Deoxyuridine. Deoxycytidine + H2O <=> Deoxyuridine + Ammonia (R02485, EC 3.5.4.5). Catalysed by cytidine deaminase: cdd.
- dCTP => dUTP. dCTP + H2O <=> dUTP + Ammonia (R02325, EC 3.5.4.13). Catalysed by dCTP deaminase: dcd (NCTC3438_02026).
- dTMP => Thymidine. dTMP + H2O <=> Thymidine + Orthophosphate (R01569, EC 3.1.3.5, 3.1.3.89). Catalysed by 5'/3'-nucleotidase: surE; 5'-deoxynucleotidase: yfbR; 5'-nucleotidase / UDP-sugar diphosphatase: ushA.
- Thymidine => dTMP. ATP + Thymidine <=> ADP + dTMP (R01567, EC 2.7.1.21). Catalysed by thymidine kinase: tdk.
- dTMP => Thymine. dTMP + H2O <=> Thymine + 2-Deoxy-D-ribose 1-phosphate (R12956, EC 3.2.2.10). Catalysed by pyrimidine/purine-5'-nucleotide nucleosidase: ygdH.
- dTTP => dTMP. dTTP + H2O <=> dTMP + Diphosphate (R11323, EC 3.6.1.9, 3.6.1.-). Catalysed by nucleoside triphosphate diphosphatase: mazG (NCTC3438_00323); nucleoside triphosphate pyrophosphatase: yhdE (NCTC3438_00384).
- Adenosine <=> Adenine. Adenosine + Orthophosphate <=> Adenine + alpha-D-Ribose 1-phosphate (R01561, EC 2.4.2.1). Catalysed by purine-nucleoside phosphorylase: deoD; purine-nucleoside/S-methyl-5'-thioadenosine phosphorylase / adenosine deaminase: yfiH.
- Xanthine => Xanthosine 5'-phosphate. Xanthosine 5'-phosphate + Diphosphate <=> Xanthine + 5-Phospho-alpha-D-ribose 1-diphosphate (R02142, EC 2.4.2.22, 2.4.2.8). Catalysed by hypoxanthine phosphoribosyltransferase: hpt; xanthine phosphoribosyltransferase: gpt.
- Xanthosine 5'-phosphate => Xanthosine. Xanthosine 5'-phosphate + H2O <=> Xanthosine + Orthophosphate (R02719, EC 3.1.3.5). Catalysed by 5'/3'-nucleotidase: surE; 5'-nucleotidase / UDP-sugar diphosphatase: ushA.
- Xanthosine <=> Xanthine. Xanthosine + Orthophosphate <=> Xanthine + alpha-D-Ribose 1-phosphate (R02297, EC 2.4.2.1). Catalysed by purine-nucleoside phosphorylase: deoD.
- ATP => AMP. ATP + H2O <=> AMP + Diphosphate (R00087, EC 3.6.1.9). Catalysed by nucleoside triphosphate diphosphatase: mazG.
- ATP => dATP. ATP + Formate <=> dATP + CO2 + H2O (R11634, EC 1.1.98.6). Catalysed by ribonucleoside-triphosphate reductase (formate): nrdD (NCTC3438_02054).
- GTP => GMP. GTP + H2O <=> GMP + Diphosphate (R00426, EC 3.6.1.9). Catalysed by nucleoside triphosphate diphosphatase: mazG.
- GTP => dGTP. GTP + Formate <=> dGTP + CO2 + H2O (R11633, EC 1.1.98.6). Catalysed by ribonucleoside-triphosphate reductase (formate): nrdD.
- UTP => UMP. UTP + H2O <=> UMP + Diphosphate (R00662, EC 3.6.1.9, 3.6.1.-). Catalysed by nucleoside triphosphate diphosphatase: mazG; nucleoside triphosphate pyrophosphatase: yhdE.
- UTP => dUTP. UTP + Formate <=> dUTP + CO2 + H2O (R11635, EC 1.1.98.6). Catalysed by ribonucleoside-triphosphate reductase (formate): nrdD.
- CTP => CMP. CTP + H2O <=> CMP + Diphosphate (R00515, EC 3.6.1.9, 3.6.1.-). Catalysed by nucleoside triphosphate diphosphatase: mazG; nucleoside triphosphate pyrophosphatase: yhdE.
- CTP => dCTP. CTP + Formate <=> dCTP + CO2 + H2O (R11636, EC 1.1.98.6). Catalysed by ribonucleoside-triphosphate reductase (formate): nrdD.
- XTP => Xanthosine 5'-phosphate. XTP + H2O <=> Xanthosine 5'-phosphate + Diphosphate (R02720, EC 3.6.1.66). Catalysed by XTP/dITP diphosphohydrolase: NCTC3438_00581.
- dIDP <=> dITP. ATP + dIDP <=> ADP + dITP (R03530, EC 2.7.4.6). Catalysed by nucleoside-diphosphate kinase: ndk.
- dITP => 2'-Deoxyinosine 5'-phosphate. dITP + H2O <=> 2'-Deoxyinosine 5'-phosphate + Diphosphate (R03531, EC 3.6.1.66). Catalysed by XTP/dITP diphosphohydrolase: NCTC3438_00581.
- 2'-Deoxyinosine 5'-phosphate => Deoxyinosine. 2'-Deoxyinosine 5'-phosphate + H2O <=> Deoxyinosine + Orthophosphate (R12958, EC 3.1.3.5, 3.1.3.89). Catalysed by 5'/3'-nucleotidase: surE; 5'-deoxynucleotidase: yfbR; 5'-nucleotidase / UDP-sugar diphosphatase: ushA.
- Deoxyinosine <=> Hypoxanthine. Deoxyinosine + Orthophosphate <=> Hypoxanthine + 2-Deoxy-D-ribose 1-phosphate (R02748, EC 2.4.2.1). Catalysed by purine-nucleoside phosphorylase: deoD.
- IDP <=> ITP. ATP + IDP <=> ADP + ITP (R00722, EC 2.7.4.6). Catalysed by nucleoside-diphosphate kinase: ndk.
- dAMP <=> dADP. ATP + dAMP <=> ADP + dADP (R01547, EC 2.7.4.3). Catalysed by adenylate kinase: adk.
- dAMP => Deoxyadenosine. dAMP + H2O <=> Deoxyadenosine + Orthophosphate (R02088, EC 3.1.3.5, 3.1.3.89). Catalysed by 5'/3'-nucleotidase: surE; 5'-deoxynucleotidase: yfbR; 5'-nucleotidase / UDP-sugar diphosphatase: ushA.
- Deoxyadenosine <=> Adenine. Deoxyadenosine + Orthophosphate <=> Adenine + 2-Deoxy-D-ribose 1-phosphate (R02557, EC 2.4.2.1). Catalysed by purine-nucleoside phosphorylase: deoD.

[Modules complete in this genome]
- Adenine ribonucleotide biosynthesis, IMP => ADP,ATP (M00049)
- Guanine ribonucleotide biosynthesis, IMP => GDP,GTP (M00050)
- Pyrimidine ribonucleotide biosynthesis, UMP => UDP/UTP,CDP/CTP (M00052)
- Deoxyribonucleotide biosynthesis, ADP/GDP/CDP/UDP => dATP/dGTP/dCTP/dUTP (M00053)
- Pyrimidine deoxyribonucleotide biosynthesis, UDP => dTTP (M00938)
